A KEGG organism pathway
Organism: Methylorubrum extorquens CM4 (Prokaryotes > Bacteria > Alphaproteobacteria > Methylorubrum)
Genes are placed on KEGG's reference pathway by orthology. The organism may not use every step.

[Reaction sequence 1]
Step 1: Pyruvate => (S)-2-Acetolactate. (S)-2-Acetolactate + CO2 <=> 2 Pyruvate (R00226, EC 2.2.1.6). Catalysed by acetolactate synthase I/II/III large subunit: Mchl_5061, Mchl_5349; acetolactate synthase I/III small subunit: Mchl_5351.
Step 2: (S)-2-Acetolactate <=> 3-Hydroxy-3-methyl-2-oxobutanoic acid (R05071, EC 1.1.1.86). Catalysed by ketol-acid reductoisomerase: Mchl_0329.
Step 3: 3-Hydroxy-3-methyl-2-oxobutanoic acid => (R)-2,3-Dihydroxy-3-methylbutanoate. (R)-2,3-Dihydroxy-3-methylbutanoate + NADP+ <=> 3-Hydroxy-3-methyl-2-oxobutanoic acid + NADPH + H+ (R04440, EC 1.1.1.86). Catalysed by ketol-acid reductoisomerase: Mchl_0329.
  Alternative to steps 2-3: (S)-2-Acetolactate => (R)-2,3-Dihydroxy-3-methylbutanoate. (R)-2,3-Dihydroxy-3-methylbutanoate + NADP+ <=> (S)-2-Acetolactate + NADPH + H+ (R04439, EC 1.1.1.86). Catalysed by ketol-acid reductoisomerase: Mchl_0329.
Step 4: (R)-2,3-Dihydroxy-3-methylbutanoate => 3-Methyl-2-oxobutanoic acid. (R)-2,3-Dihydroxy-3-methylbutanoate <=> 3-Methyl-2-oxobutanoic acid + H2O (R04441, EC 4.2.1.9). Catalysed by dihydroxy-acid dehydratase: Mchl_2230, Mchl_2902.
Step 5: 3-Methyl-2-oxobutanoic acid <=> L-Valine. L-Valine + 2-Oxoglutarate <=> 3-Methyl-2-oxobutanoic acid + L-Glutamate (R01214, EC 2.6.1.42). Catalysed by branched-chain amino acid aminotransferase: Mchl_2810, Mchl_4274, Mchl_5063.
Step 6: New starting compound: 2-Oxobutanoate => (S)-2-Aceto-2-hydroxybutanoate. Pyruvate + 2-Oxobutanoate <=> (S)-2-Aceto-2-hydroxybutanoate + CO2 (R08648, EC 2.2.1.6). Catalysed by acetolactate synthase I/II/III large subunit: Mchl_5061, Mchl_5349; acetolactate synthase I/III small subunit: Mchl_5351.
Step 7: (S)-2-Aceto-2-hydroxybutanoate <=> (R)-3-Hydroxy-3-methyl-2-oxopentanoate (R05069, EC 1.1.1.86). Catalysed by ketol-acid reductoisomerase: Mchl_0329.
Step 8: (R)-3-Hydroxy-3-methyl-2-oxopentanoate => (R)-2,3-Dihydroxy-3-methylpentanoate. (R)-2,3-Dihydroxy-3-methylpentanoate + NADP+ <=> (R)-3-Hydroxy-3-methyl-2-oxopentanoate + NADPH + H+ (R05068, EC 1.1.1.86). Catalysed by ketol-acid reductoisomerase: Mchl_0329.
Step 9: (R)-2,3-Dihydroxy-3-methylpentanoate => (S)-3-Methyl-2-oxopentanoic acid. (R)-2,3-Dihydroxy-3-methylpentanoate <=> (S)-3-Methyl-2-oxopentanoic acid + H2O (R05070, EC 4.2.1.9). Catalysed by dihydroxy-acid dehydratase: Mchl_2230, Mchl_2902.
Step 10: (S)-3-Methyl-2-oxopentanoic acid <=> L-Isoleucine. L-Isoleucine + 2-Oxoglutarate <=> (S)-3-Methyl-2-oxopentanoic acid + L-Glutamate (R02199, EC 2.6.1.42). Catalysed by branched-chain amino acid aminotransferase: Mchl_2810, Mchl_4274, Mchl_5063.

[Reaction sequence 2]
Step 1: Oxaloacetate + Acetyl-CoA => Citrate. Citrate + CoA <=> Acetyl-CoA + H2O + Oxaloacetate (R00351, EC 2.3.3.1). Catalysed by citrate synthase: Mchl_5145.
Step 2: Citrate => Isocitrate. Citrate <=> cis-Aconitate + H2O (R01325, EC 4.2.1.3). Catalysed by aconitate hydratase: Mchl_2862. Then: Isocitrate <=> cis-Aconitate + H2O (R01900, EC 4.2.1.3). Catalysed by aconitate hydratase: Mchl_2862. Alternatively: Citrate <=> Isocitrate (R01324, EC 4.2.1.3). Catalysed by aconitate hydratase: Mchl_2862.
Step 3: Isocitrate => 2-Oxoglutarate. Isocitrate + NADP+ <=> Oxalosuccinate + NADPH + H+ (R01899, EC 1.1.1.42). Catalysed by isocitrate dehydrogenase: Mchl_3463. Then: Oxalosuccinate <=> 2-Oxoglutarate + CO2 (R00268, EC 1.1.1.42). Catalysed by isocitrate dehydrogenase: Mchl_3463. Alternatively: Isocitrate + NADP+ <=> 2-Oxoglutarate + CO2 + NADPH + H+ (R00267, EC 1.1.1.42). Catalysed by isocitrate dehydrogenase: Mchl_3463.

[Reaction sequence 3]
Step 1: L-Glutamate => N-Acetyl-L-glutamate. Acetyl-CoA + L-Glutamate <=> CoA + N-Acetyl-L-glutamate (R00259, EC 2.3.1.1). Catalysed by glutamate N-acetyltransferase / amino-acid N-acetyltransferase: Mchl_0358.
Step 2: N-Acetyl-L-glutamate => N-Acetyl-L-glutamate 5-phosphate. ATP + N-Acetyl-L-glutamate <=> ADP + N-Acetyl-L-glutamate 5-phosphate (R02649, EC 2.7.2.8). Catalysed by acetylglutamate kinase: Mchl_2621.
Step 3: N-Acetyl-L-glutamate 5-phosphate => N-Acetyl-L-glutamate 5-semialdehyde. N-Acetyl-L-glutamate 5-semialdehyde + Orthophosphate + NADP+ <=> N-Acetyl-L-glutamate 5-phosphate + NADPH + H+ (R03443, EC 1.2.1.38). Catalysed by N-acetyl-gamma-glutamyl-phosphate reductase: Mchl_4939.
Step 4: N-Acetyl-L-glutamate 5-semialdehyde => N-Acetylornithine. N-Acetylornithine + 2-Oxoglutarate <=> N-Acetyl-L-glutamate 5-semialdehyde + L-Glutamate (R02283, EC 2.6.1.11). Catalysed by acetylornithine/N-succinyldiaminopimelate aminotransferase: Mchl_4442.
Step 5: N-Acetylornithine => L-Ornithine. N-Acetylornithine + H2O <=> Acetate + L-Ornithine (R00669, EC 3.5.1.16). Catalysed by acetylornithine deacetylase: Mchl_0401. Alternatively: N-Acetylornithine + L-Glutamate <=> L-Ornithine + N-Acetyl-L-glutamate (R02282, EC 2.3.1.35). Catalysed by glutamate N-acetyltransferase / amino-acid N-acetyltransferase: Mchl_0358.

[Reaction sequence 4]
Step 1: 3-Methyl-2-oxobutanoic acid + Acetyl-CoA => alpha-Isopropylmalate. alpha-Isopropylmalate + CoA <=> Acetyl-CoA + 3-Methyl-2-oxobutanoic acid + H2O (R01213, EC 2.3.3.13). Catalysed by 2-isopropylmalate synthase: Mchl_2901.
Step 2: alpha-Isopropylmalate => (2R,3S)-3-Isopropylmalate. alpha-Isopropylmalate <=> 2-Isopropylmaleate + H2O (R03968, EC 4.2.1.33). Catalysed by 3-isopropylmalate/(R)-2-methylmalate dehydratase large subunit: Mchl_4757; 3-isopropylmalate/(R)-2-methylmalate dehydratase small subunit: Mchl_0340. Then: (2R,3S)-3-Isopropylmalate <=> 2-Isopropylmaleate + H2O (R04001, EC 4.2.1.33). Catalysed by 3-isopropylmalate/(R)-2-methylmalate dehydratase large subunit: Mchl_4757; 3-isopropylmalate/(R)-2-methylmalate dehydratase small subunit: Mchl_0340.
Step 3: (2R,3S)-3-Isopropylmalate => 4-Methyl-2-oxopentanoate. (2R,3S)-3-Isopropylmalate + NAD+ <=> (2S)-2-Isopropyl-3-oxosuccinate + NADH + H+ (R04426, EC 1.1.1.85). Catalysed by 3-isopropylmalate dehydrogenase: Mchl_2747. Then: 4-Methyl-2-oxopentanoate + CO2 <=> (2S)-2-Isopropyl-3-oxosuccinate (R01652). Non-enzymatic.

[Reaction sequence 5 (genes listed for only part of it)]
Step 1: Pyruvate => (R)-2-Methylmalate. Reaction R07399. No gene is listed for this step.
Step 2: (R)-2-Methylmalate => 2-Methylmaleate. (R)-2-Methylmalate <=> 2-Methylmaleate + H2O (R03896, EC 4.2.1.35). Catalysed by 3-isopropylmalate/(R)-2-methylmalate dehydratase large subunit: Mchl_4757; 3-isopropylmalate/(R)-2-methylmalate dehydratase small subunit: Mchl_0340.
Step 3: 2-Methylmaleate => D-erythro-3-Methylmalate. 2-Methylmaleate + H2O <=> D-erythro-3-Methylmalate (R03898, EC 4.2.1.35). Catalysed by 3-isopropylmalate/(R)-2-methylmalate dehydratase large subunit: Mchl_4757; 3-isopropylmalate/(R)-2-methylmalate dehydratase small subunit: Mchl_0340.
Step 4: D-erythro-3-Methylmalate => 2-Oxobutanoate. 2-Oxobutanoate + CO2 + NADH + H+ <=> D-erythro-3-Methylmalate + NAD+ (R00994, EC 1.1.1.85). Catalysed by 3-isopropylmalate dehydrogenase: Mchl_2747.

[Further reactions]
  L-Aspartate => 4-Phospho-L-aspartate. ATP + L-Aspartate <=> ADP + 4-Phospho-L-aspartate (R00480, EC 2.7.2.4). Catalysed by aspartate kinase: Mchl_0921.
  4-Phospho-L-aspartate => L-Aspartate 4-semialdehyde. L-Aspartate 4-semialdehyde + Orthophosphate + NADP+ <=> 4-Phospho-L-aspartate + NADPH + H+ (R02291, EC 1.2.1.11). Catalysed by aspartate-semialdehyde dehydrogenase: Mchl_2929.
  Links 2-Oxoglutarate + L-Phenylalanine and L-Glutamate + Phenylpyruvate. L-Phenylalanine + 2-Oxoglutarate <=> Phenylpyruvate + L-Glutamate (R00694, EC 2.6.1.1). Catalysed by aspartate aminotransferase: Mchl_2344.
  Links 2-Oxoglutarate + L-Tyrosine and L-Glutamate + 3-(4-Hydroxyphenyl)pyruvate. L-Tyrosine + 2-Oxoglutarate <=> 3-(4-Hydroxyphenyl)pyruvate + L-Glutamate (R00734, EC 2.6.1.1). Catalysed by aspartate aminotransferase: Mchl_2344.
  2-Oxoglutarate => Succinyl-CoA. 2-Oxoglutarate + CoA + NAD+ <=> Succinyl-CoA + CO2 + NADH + H+ (R08549, EC 1.2.1.105). Catalysed by 2-oxoglutarate dehydrogenase E1 component: Mchl_1928; dihydrolipoyl dehydrogenase: Mchl_1930, Mchl_3018, Mchl_4448; 2-oxoglutarate dehydrogenase E2 component (dihydrolipoamide succinyltransferase): Mchl_1929.
  2-Oxoadipate => Glutaryl-CoA. 2-Oxoadipate + CoA + NAD+ <=> Glutaryl-CoA + CO2 + NADH + H+ (R01933, EC 1.2.1.-). Catalysed by dihydrolipoyl dehydrogenase: Mchl_1930, Mchl_3018, Mchl_4448; 2-oxoglutarate dehydrogenase E2 component (dihydrolipoamide succinyltransferase): Mchl_1929.
  Pyruvate => Acetyl-CoA. Pyruvate + CoA + NAD+ <=> Acetyl-CoA + CO2 + NADH + H+ (R00209, EC 1.2.1.104). Catalysed by pyruvate dehydrogenase E1 component subunit alpha: Mchl_3014; pyruvate dehydrogenase E1 component subunit beta: Mchl_3015; dihydrolipoyl dehydrogenase: Mchl_1930, Mchl_3018, Mchl_4448; pyruvate dehydrogenase E2 component (dihydrolipoyllysine-residue acetyltransferase): Mchl_3017.
  3-Methyl-2-oxobutanoic acid => 2-Methylpropanoyl-CoA. 3-Methyl-2-oxobutanoic acid + CoA + NAD+ <=> 2-Methylpropanoyl-CoA + CO2 + NADH + H+ (R01210, EC 1.2.1.25). Catalysed by dihydrolipoyl dehydrogenase: Mchl_1930, Mchl_3018, Mchl_4448.
  2-Oxobutanoate <=> (S)-2-Aminobutanoate. (S)-2-Aminobutanoate + 2-Oxoglutarate <=> 2-Oxobutanoate + L-Glutamate (R10991, EC 2.6.1.42). Catalysed by branched-chain amino acid aminotransferase: Mchl_2810, Mchl_4274, Mchl_5063.
  (S)-3-Methyl-2-oxopentanoic acid => (S)-2-Methylbutanoyl-CoA. (S)-3-Methyl-2-oxopentanoic acid + CoA + NAD+ <=> (S)-2-Methylbutanoyl-CoA + CO2 + NADH + H+ (R03171, EC 1.2.1.25). Catalysed by dihydrolipoyl dehydrogenase: Mchl_1930, Mchl_3018, Mchl_4448.
  Oxaloacetate <=> L-Aspartate. L-Aspartate + 2-Oxoglutarate <=> Oxaloacetate + L-Glutamate (R00355, EC 2.6.1.1). Catalysed by aspartate aminotransferase: Mchl_2344.
  alpha-Isopropylmalate => (2R,3S)-3-Isopropylmalate. (2R,3S)-3-Isopropylmalate <=> alpha-Isopropylmalate (R10170, EC 4.2.1.33). Catalysed by 3-isopropylmalate/(R)-2-methylmalate dehydratase large subunit: Mchl_4757; 3-isopropylmalate/(R)-2-methylmalate dehydratase small subunit: Mchl_0340.
  (2R,3S)-3-Isopropylmalate => 4-Methyl-2-oxopentanoate. (2R,3S)-3-Isopropylmalate + NAD+ <=> 4-Methyl-2-oxopentanoate + CO2 + NADH + H+ (R10052, EC 1.1.1.85). Catalysed by 3-isopropylmalate dehydrogenase: Mchl_2747.
  4-Methyl-2-oxopentanoate <=> L-Leucine. L-Leucine + 2-Oxoglutarate <=> 4-Methyl-2-oxopentanoate + L-Glutamate (R01090, EC 2.6.1.42). Catalysed by branched-chain amino acid aminotransferase: Mchl_2810, Mchl_4274, Mchl_5063.
  4-Methyl-2-oxopentanoate => 3-Methylbutanoyl-CoA. 4-Methyl-2-oxopentanoate + CoA + NAD+ <=> 3-Methylbutanoyl-CoA + CO2 + NADH + H+ (R01651, EC 1.2.1.25). Catalysed by dihydrolipoyl dehydrogenase: Mchl_1930, Mchl_3018, Mchl_4448.
  L-Alanine <=> Pyruvate. L-Alanine + Glyoxylate <=> Pyruvate + Glycine (R00369, EC 2.6.1.44). Catalysed by alanine-glyoxylate transaminase / serine-glyoxylate transaminase / serine-pyruvate transaminase: Mchl_2131, Mchl_4570.
  2-(2'-Methylthio)ethylmalic acid <=> 3-(2'-Methylthio)ethylmalic acid (R08620, EC 4.2.1.170). Catalysed by 3-isopropylmalate/(R)-2-methylmalate dehydratase large subunit: Mchl_4757.
  Links 2-Oxo-5-methylthiopentanoic acid and Homomethionine. 2-Oxo-5-methylthiopentanoic acid + L-Amino acid <=> Homomethionine + 2-Oxo acid (R08622, EC 2.6.1.-). Catalysed by branched-chain amino acid aminotransferase: Mchl_2810, Mchl_4274, Mchl_5063.
  2-(3'-Methylthio)propylmalic acid <=> 3-(3'-Methylthio)propylmalic acid (R08624, EC 4.2.1.170). Catalysed by 3-isopropylmalate/(R)-2-methylmalate dehydratase large subunit: Mchl_4757.
  Links 2-Oxo-6-methylthiohexanoic acid and Dihomomethionine. 2-Oxo-6-methylthiohexanoic acid + L-Amino acid <=> Dihomomethionine + 2-Oxo acid (R08626, EC 2.6.1.-). Catalysed by branched-chain amino acid aminotransferase: Mchl_2810, Mchl_4274, Mchl_5063.
  2-(4'-Methylthio)butylmalic acid <=> 3-(4'-Methylthio)butylmalic acid (R08628, EC 4.2.1.170). Catalysed by 3-isopropylmalate/(R)-2-methylmalate dehydratase large subunit: Mchl_4757.
  2-(5'-Methylthio)pentylmalic acid <=> 3-(5'-Methylthio)pentylmalic acid (R08634, EC 4.2.1.170). Catalysed by 3-isopropylmalate/(R)-2-methylmalate dehydratase large subunit: Mchl_4757.
  2-(6'-Methylthio)hexylmalic acid <=> 3-(6'-Methylthio)hexylmalic acid (R08641, EC 4.2.1.170). Catalysed by 3-isopropylmalate/(R)-2-methylmalate dehydratase large subunit: Mchl_4757.
  2-(7'-Methylthio)heptylmalic acid <=> 3-(7'-Methylthio)heptylmalic acid (R08645, EC 4.2.1.170). Catalysed by 3-isopropylmalate/(R)-2-methylmalate dehydratase large subunit: Mchl_4757.

The pathway described above: 2-Oxocarboxylic acid metabolism - Methylorubrum extorquens CM4
KEGG pathway mch01210
Class: Pathway map

2-Oxocarboxylic acids, also called 2-oxo acids and alpha-keto acids, are the most elementary set of metabolites that includes pyruvate (2-oxopropanoate), 2-oxobutanoate, oxaloacetate (2-oxosuccinate) and 2-oxoglutarate. This diagram illustrates the architecture of chain extension and modification reaction modules for 2-oxocarboxylic acids. The chain extension module RM001 is a tricarboxylic pathway where acetyl-CoA derived carbon is used to extend the chain length by one. The chain modification modules RM002 (including RM032) and RM033, together with a reductive amination step (RC00006 or RC00036), generate basic and branched-chain amino acids, respectively. The modification module RM030 is used in the biosynthesis of glucosinolates, a class of plant secondary metabolites, for conversion to oxime followed by addition of thio-glucose moiety. Furthermore, the chain extension from 2-oxoadipate to 2-oxosuberate is followed by coenzyme B biosynthesis in methonogenic archaea.

[Modules complete in this genome]
  Valine/isoleucine biosynthesis, pyruvate => valine / 2-oxobutanoate => isoleucine (M00019)
  Ornithine biosynthesis, glutamate => ornithine (M00028)
  Citrate cycle, first carbon oxidation, oxaloacetate => 2-oxoglutarate (M00010)
  Citrate cycle, second carbon oxidation, 2-oxoglutarate => oxaloacetate (M00011)
  Leucine biosynthesis, 2-oxoisovalerate => 2-oxoisocaproate (M00432)
  Pyruvate oxidation, pyruvate => acetyl-CoA (M00307)

[Related pathways]
  Citrate cycle (TCA cycle); Arginine biosynthesis; Alanine, aspartate and glutamate metabolism; Glycine, serine and threonine metabolism; Cysteine and methionine metabolism; Valine, leucine and isoleucine biosynthesis; Lysine biosynthesis; Lysine degradation; Pyruvate metabolism; Propanoate metabolism; Methane metabolism
